ZS_bin_21_pep (JianfengLiu1/Biohydrogen_GEMs_iMeta): Glycerophospholipid metabolism
Organism: an organism or community that the file does not name
61 reactions and 4 genes.
The model file names no subsystems; reactions are grouped by the subsystem or pathway that their identifiers have in BiGG, VMH, KEGG or MetaCyc, so a group may be only a fragment of its pathway.

- 2-Acyl-sn-glycero-3-phosphoethanolamine (n-C18:0) + ATP + Octadecanoate (n-C18:0) → AMP + Phosphatidylethanolamine (dioctadecanoyl, n-C18:0) + Diphosphate in the cytosol. 2-acyl-glycerophospho-ethanolamine acyltransferase (n-C18:0) (EC 2.3.1.40), no gene assigned. MetaNetX MNXR94762.
- 2-Acyl-sn-glycero-3-phosphoglycerol (n-C16:0) + ATP + Hexadecanoate (n-C16:0) → AMP + Phosphatidylglycerol (dihexadecanoyl, n-C16:0) + Diphosphate in the cytosol. 2-acyl-glycerophospho-glycerol acyltransferase (n-C16:0), no gene assigned. MetaNetX MNXR94774.
- 2-Acyl-sn-glycero-3-phosphoglycerol (n-C18:0) + ATP + Octadecanoate (n-C18:0) → AMP + Phosphatidylglycerol (dioctadecanoyl, n-C18:0) + Diphosphate in the cytosol. 2-acyl-glycerophospho-glycerol acyltransferase (n-C18:0), no gene assigned. MetaNetX MNXR94776.
- 2-Acyl-sn-glycero-3-phosphoglycerol (n-C18:1) + ATP + Octadecenoate (n-C18:1) → AMP + Phosphatidylglycerol (dioctadec-11-enoyl, n-C18:1) + Diphosphate in the cytosol. 2-acyl-glycerophospho-glycerol acyltransferase (n-C18:1), no gene assigned. MetaNetX MNXR94777.
- Dodecanoyl-ACP (n-C12:0ACP) + H+ + Phosphate → Acyl carrier protein + Dodecanoly-phosphate (n-C12:0) in the cytosol. Acyl-(acyl carrier protein):phosphate acyltransferase (C12:0), no gene assigned. MetaNetX MNXR95395.
- Dodecanoly-phosphate (n-C12:0) + Glycerol 3-phosphate → 1-dodecanoyl-sn-glycerol 3-phosphate + H+ + Phosphate in the cytosol. Acyl-phosphate:glycerol-3-phosphate acyltransferase (C12:0), encoded by ZS_bin_21_GM000234. MetaNetX MNXR95869.
- 1-dodecanoyl-sn-glycerol 3-phosphate + Dodecanoyl-ACP (n-C12:0ACP) → Acyl carrier protein + 1,2-didodecanoyl-sn-glycerol 3-phosphate in the cytosol. 1-tetradecanoyl-sn-glycerol 3-phosphate O-acyltransferase (n-C12:0) (EC 2.3.1.51), no gene assigned. MetaNetX MNXR95558.
- CTP + H+ + 1,2-didodecanoyl-sn-glycerol 3-phosphate → CDP-1,2-didodecanoylglycerol + Diphosphate in the cytosol. CDP-diacylglycerol synthetase (n-C12:0) (EC 2.7.7.41), encoded by ZS_bin_21_GM000805. MetaNetX MNXR97154.
- CDP-1,2-didodecanoylglycerol + Glycerol 3-phosphate → CMP + H+ + Phosphatidylglycerophosphate (didodecanoyl, n-C12:0) in the cytosol. Phosphatidylglycerol synthase (n-C12:0) (EC 2.7.8.5), encoded by ZS_bin_21_GM000082. MetaNetX MNXR102589.
- H+ + Phosphate + Cis-tetradec-7-enoyl-[acyl-carrier protein] (n-C14:1) → Acyl carrier protein + Tetradecanoyl-phosphate (n-C14:1) in the cytosol. Acyl-(acyl carrier protein):phosphate acyltransferase (C14:1), no gene assigned. MetaNetX MNXR95397.
- Glycerol 3-phosphate + Tetradecanoyl-phosphate (n-C14:1) → 1-tetradec-7-enoyl-sn-glycerol 3-phosphate + H+ + Phosphate in the cytosol. Acyl-phosphate:glycerol-3-phosphate acyltransferase (C14:1), encoded by ZS_bin_21_GM000234. MetaNetX MNXR95871.
- 1-tetradec-7-enoyl-sn-glycerol 3-phosphate + Cis-tetradec-7-enoyl-[acyl-carrier protein] (n-C14:1) → Acyl carrier protein + 1,2-ditetradec-7-enoyl-sn-glycerol 3-phosphate in the cytosol. 1-tetradec-7-enoyl-sn-glycerol 3-phosphate O-acyltransferase (n-C14:1) (EC 2.3.1.51), no gene assigned. MetaNetX MNXR95560.
- CTP + H+ + 1,2-ditetradec-7-enoyl-sn-glycerol 3-phosphate → CDP-1,2-ditetradec-7-enoylglycerol + Diphosphate in the cytosol. CDP-diacylglycerol synthetase (n-C14:1) (EC 2.7.7.41), no gene assigned. MetaNetX MNXR97156.
- CDP-1,2-ditetradec-7-enoylglycerol + Glycerol 3-phosphate → CMP + H+ + Phosphatidylglycerophosphate (ditetradec-7-enoyl, n-C14:1) in the cytosol. Phosphatidylglycerol synthase (n-C14:1), no gene assigned. MetaNetX MNXR102591.
- H2O + Phosphatidylglycerophosphate (ditetradec-7-enoyl, n-C14:1) → Phosphatidylglycerol (ditetradec-7-enoyl, n-C14:1) + Phosphate in the cytosol. Phosphatidylglycerol phosphate phosphatase (n-C14:1), no gene assigned. MetaNetX MNXR102562.
- CDP-1,2-ditetradec-7-enoylglycerol + L-Serine → CMP + H+ + Phosphatidylserine (ditetradec-7-enoyl, n-C14:1) in the cytosol. Phosphatidylserine syntase (n-C14:1), no gene assigned. MetaNetX MNXR103268.
- H+ + Phosphatidylserine (ditetradec-7-enoyl, n-C14:1) → CO2 + Phosphatidylethanolamine (ditetradec-7-enoyl, n-C14:1) in the cytosol. Phosphatidylserine decarboxylase (n-C14:1), no gene assigned. MetaNetX MNXR103231.
- H+ + Cis-hexadec-9-enoyl-[acyl-carrier protein] (n-C16:1) + Phosphate → Acyl carrier protein + Hexadecanoyl-phosphate (n-C16:1) in the cytosol. Acyl-(acyl carrier protein):phosphate acyltransferase (C16:1), no gene assigned. MetaNetX MNXR95399.
- Glycerol 3-phosphate + Hexadecanoyl-phosphate (n-C16:1) → 1-hexadec-9-enoyl-sn-glycerol 3-phosphate + H+ + Phosphate in the cytosol. Acyl-phosphate:glycerol-3-phosphate acyltransferase (C16:1), encoded by ZS_bin_21_GM000234. MetaNetX MNXR95873.
- 1-hexadec-9-enoyl-sn-glycerol 3-phosphate + Cis-hexadec-9-enoyl-[acyl-carrier protein] (n-C16:1) → Acyl carrier protein + 1,2-dihexadec-9-enoyl-sn-glycerol 3-phosphate in the cytosol. 1-hexadec-7-enoyl-sn-glycerol 3-phosphate O-acyltransferase (n-C16:1) (EC 2.3.1.51), no gene assigned. MetaNetX MNXR95564.
- 1,2-Diacyl-sn-glycerol (ditetradec-7-enoyl, n-C14:1) + ATP → ADP + H+ + 1,2-ditetradec-7-enoyl-sn-glycerol 3-phosphate in the cytosol. Diacylglycerol kinase (n-C14:1), no gene assigned. MetaNetX MNXR97093.
- 1,2-Diacyl-sn-glycerol (dihexadecanoyl, n-C16:0) + ATP → ADP + H+ + 1,2-dihexadecanoyl-sn-glycerol 3-phosphate in the cytosol. Diacylglycerol kinase (n-C16:0) (EC 2.7.1.107), no gene assigned. MetaNetX MNXR97094.
- CTP + H+ + 1,2-dihexadecanoyl-sn-glycerol 3-phosphate → CDP-1,2-dihexadecanoylglycerol + Diphosphate in the cytosol. CDP-diacylglycerol synthetase (n-C16:0) (EC 2.7.7.41), encoded by ZS_bin_21_GM000805. MetaNetX MNXR97157.
- CDP-1,2-dihexadecanoylglycerol + Glycerol 3-phosphate → CMP + H+ + Phosphatidylglycerophosphate (dihexadecanoyl, n-C16:0) in the cytosol. Phosphatidylglycerol synthase (n-C16:0) (EC 2.7.8.5), encoded by ZS_bin_21_GM000082. MetaNetX MNXR102592.
- 1,2-Diacyl-sn-glycerol (dioctadecanoyl, n-C18:0) + ATP → ADP + H+ + 1,2-dioctadecanoyl-sn-glycerol 3-phosphate in the cytosol. Diacylglycerol kinase (n-C18:0), no gene assigned. MetaNetX MNXR97098.
- CTP + H+ + 1,2-dioctadecanoyl-sn-glycerol 3-phosphate → CDP-1,2-dioctadecanoylglycerol + Diphosphate in the cytosol. CDP-diacylglycerol synthetase (n-C18:0) (EC 2.7.7.41), encoded by ZS_bin_21_GM000805. MetaNetX MNXR97160.
- CDP-1,2-dioctadecanoylglycerol + Glycerol 3-phosphate → CMP + H+ + Phosphatidylglycerophosphate (dioctadecanoyl, n-C18:0) in the cytosol. Phosphatidylglycerol synthase (n-C18:0) (EC 2.7.8.5), encoded by ZS_bin_21_GM000082. MetaNetX MNXR102595.
- 1,2-Diacyl-sn-glycerol (dioctadec-11-enoyl, n-C18:1) + ATP → ADP + H+ + 1,2-dioctadec-11-enoyl-sn-glycerol 3-phosphate in the cytosol. Diacylglycerol kinase (n-C18:1), no gene assigned. MetaNetX MNXR97100.
- CTP + H+ + 1,2-dioctadec-11-enoyl-sn-glycerol 3-phosphate → CDP-1,2-dioctadec-11-enoylglycerol + Diphosphate in the cytosol. CDP-diacylglycerol synthetase (n-C18:1) (EC 2.7.7.41), encoded by ZS_bin_21_GM000805. MetaNetX MNXR97161.
- CDP-1,2-dioctadec-11-enoylglycerol + Glycerol 3-phosphate → CMP + H+ + Phosphatidylglycerophosphate (dioctadec-11-enoyl, n-C18:1) in the cytosol. Phosphatidylglycerol synthase (n-C18:1) (EC 2.7.8.5), encoded by ZS_bin_21_GM000082. MetaNetX MNXR102596.
- Glycerophosphoglycerol + H2O → Glycerol 3-phosphate + Glycerol + H+ in the cytosol. Glycerophosphodiester phosphodiesterase (Glycerophosphoglycerol) (EC 3.1.4.46), encoded by ZS_bin_21_GM000495. MetaNetX MNXR100413.
- Dodecanoyl-ACP (n-C12:0ACP) + Glycerol 3-phosphate → 1-dodecanoyl-sn-glycerol 3-phosphate + Acyl carrier protein in the cytosol. Glycerol-3-phosphate acyltransferase (C12:0) (EC 2.3.1.15), no gene assigned. MetaNetX MNXR99854.
- H2O + 1,2-ditetradec-7-enoyl-sn-glycerol 3-phosphate → 1,2-Diacyl-sn-glycerol (ditetradec-7-enoyl, n-C14:1) + Phosphate in the periplasm. Phosphatidate phosphatase (periplasmic, n-C14:1), no gene assigned. MetaNetX MNXR102349.
- H2O + Phosphatidylglycerophosphate (didodecanoyl, n-C12:0) → Phosphatidylglycerol (didodecanoyl, n-C12:0) + Phosphate in the periplasm. Phosphatidylglycerol phosphate phosphatase (periplasm, n-C14:0) (EC 3.1.3.27), no gene assigned. MetaNetX MNXR102560.
- H2O + Phosphatidylglycerol (didodecanoyl, n-C12:0) → 1-Acyl-sn-glycero-3-phosphoglycerol (n-C12:0) + Dodecanoate (n-C12:0) + H+ in the periplasm. Phospholipase A2 (phosphatidylglycerol, n-C12:0) (periplasm), no gene assigned. MetaNetX MNXR103003.
- 1-Acyl-sn-glycero-3-phosphoglycerol (n-C12:0) + H2O → Dodecanoate (n-C12:0) + Glycerophosphoglycerol + H+ in the periplasm. Lysophospholipase L1 (2-acylglycerophosphoglycerol, n-C12:0) (periplasm), no gene assigned. MetaNetX MNXR101155.
- H2O + Phosphatidylglycerophosphate (ditetradec-7-enoyl, n-C14:1) → Phosphatidylglycerol (ditetradec-7-enoyl, n-C14:1) + Phosphate in the periplasm. Phosphatidylglycerol phosphate phosphatase (periplasm, n-C14:1), no gene assigned. MetaNetX MNXR102562.
- H2O + Phosphatidylglycerol (ditetradec-7-enoyl, n-C14:1) → 1-Acyl-sn-glycero-3-phosphoglycerol (n-C14:1) + H+ + Tetradecenoate (n-C14:1) in the periplasm. Phospholipase A2 (phosphatidylglycerol, n-C14:1) (periplasm), no gene assigned. MetaNetX MNXR103005.
- 1-Acyl-sn-glycero-3-phosphoglycerol (n-C14:1) + H2O → Glycerophosphoglycerol + H+ + Tetradecenoate (n-C14:1) in the periplasm. Lysophospholipase L1 (2-acylglycerophosphoglycerol, n-C14:1) (periplasm), no gene assigned. MetaNetX MNXR101157.
- H2O + Phosphatidylglycerophosphate (dihexadecanoyl, n-C16:0) → Phosphatidylglycerol (dihexadecanoyl, n-C16:0) + Phosphate in the periplasm. Phosphatidylglycerol phosphate phosphatase (periplasm, n-C16:0) (EC 3.1.3.27), no gene assigned. MetaNetX MNXR102563.
- 2 Phosphatidylglycerol (dihexadecanoyl, n-C16:0) ⇌ Cardiolipin (tetrahexadecanoyl, n-C16:0) + Glycerol in the periplasm. Cardiolipin synthase (periplasmic, n-C16:0), no gene assigned. MetaNetX MNXR96784.
- Cardiolipin (tetrahexadecanoyl, n-C16:0) + H2O → H+ + 1,2-dihexadecanoyl-sn-glycerol 3-phosphate + Phosphatidylglycerol (dihexadecanoyl, n-C16:0) in the periplasm. Cardiolipin hydrolase (periplasm, n-C16:0), no gene assigned. MetaNetX MNXR96777.
- H2O + 1,2-dihexadecanoyl-sn-glycerol 3-phosphate → 1,2-Diacyl-sn-glycerol (dihexadecanoyl, n-C16:0) + Phosphate in the periplasm. Phosphatidate phosphatase (periplasmic, n-C16:0) (EC 3.1.3.4), no gene assigned. MetaNetX MNXR102350.
- H2O + Phosphatidylglycerol (dihexadecanoyl, n-C16:0) → 2-Acyl-sn-glycero-3-phosphoglycerol (n-C16:0) + H+ + Hexadecanoate (n-C16:0) in the periplasm. Phospholipase A1 (phosphatidylglycerol, n-C16:0) (periplasm), no gene assigned. MetaNetX MNXR102984.
- 2 Phosphatidylglycerol (dioctadecanoyl, n-C18:0) ⇌ Cardiolipin (tetraoctadecanoyl, n-C18:0) + Glycerol in the periplasm. Cardiolipin synthase (periplasmic, n-C18:0), no gene assigned. MetaNetX MNXR96787.
- Cardiolipin (tetraoctadecanoyl, n-C18:0) + H2O → H+ + 1,2-dioctadecanoyl-sn-glycerol 3-phosphate + Phosphatidylglycerol (dioctadecanoyl, n-C18:0) in the periplasm. Cardiolipin hydrolase (periplasm, n-C18:0), no gene assigned. MetaNetX MNXR96779.
- H2O + 1,2-dioctadecanoyl-sn-glycerol 3-phosphate → 1,2-Diacyl-sn-glycerol (dioctadecanoyl, n-C18:0) + Phosphate in the periplasm. Phosphatidate phosphatase (periplasmic, n-C18:0), no gene assigned. MetaNetX MNXR102354.
- H2O + Phosphatidylglycerol (dioctadecanoyl, n-C18:0) → 2-Acyl-sn-glycero-3-phosphoglycerol (n-C18:0) + H+ + Octadecanoate (n-C18:0) in the periplasm. Phospholipase A1 (phosphatidylglycerol, n-C18:0) (periplasm), no gene assigned. MetaNetX MNXR102986.
- 2 Phosphatidylglycerol (dioctadec-11-enoyl, n-C18:1) ⇌ Cardiolipin (tetraoctadec-11-enoyl, n-C18:1) + Glycerol in the periplasm. Cardiolipin synthase (periplasmic, n-C18:1), no gene assigned. MetaNetX MNXR96788.
- Cardiolipin (tetraoctadec-11-enoyl, n-C18:1) + H2O → H+ + 1,2-dioctadec-11-enoyl-sn-glycerol 3-phosphate + Phosphatidylglycerol (dioctadec-11-enoyl, n-C18:1) in the periplasm. Cardiolipin hydrolase (periplasm, n-C18:1), no gene assigned. MetaNetX MNXR96780.
- H2O + 1,2-dioctadec-11-enoyl-sn-glycerol 3-phosphate → 1,2-Diacyl-sn-glycerol (dioctadec-11-enoyl, n-C18:1) + Phosphate in the periplasm. Phosphatidate phosphatase (periplasmic, n-C18:1), no gene assigned. MetaNetX MNXR102356.
- H2O + Phosphatidylglycerol (dioctadec-11-enoyl, n-C18:1) → 2-Acyl-sn-glycero-3-phosphoglycerol (n-C18:1) + H+ + Octadecenoate (n-C18:1) in the periplasm. Phospholipase A1 (phosphatidylglycerol, n-C18:1) (periplasm), no gene assigned. MetaNetX MNXR102987.
- H2O + Phosphatidylglycerophosphate (dioctadecanoyl, n-C18:0) → Phosphatidylglycerol (dioctadecanoyl, n-C18:0) + Phosphate in the periplasm. Phosphatidylglycerol phosphate phosphatase (periplasm, n-C18:0) (EC 3.1.3.27), no gene assigned. MetaNetX MNXR102566.
- H2O + Phosphatidylglycerophosphate (dioctadec-11-enoyl, n-C18:1) → Phosphatidylglycerol (dioctadec-11-enoyl, n-C18:1) + Phosphate in the periplasm. Phosphatidylglycerol phosphate phosphatase (periplasm, n-C18:1) (EC 3.1.3.27), no gene assigned. MetaNetX MNXR102567.
- H2O + Phosphatidylethanolamine (dioctadecanoyl, n-C18:0) → 2-Acyl-sn-glycero-3-phosphoethanolamine (n-C18:0) + H+ + Octadecanoate (n-C18:0) in the periplasm. Phospholipase A1 (phosphatidylethanolamine, n-C18:0) (periplasm) (EC 3.1.1.32), no gene assigned. MetaNetX MNXR102979.
- H2O + 1,2-ditetradec-7-enoyl-sn-glycerol 3-phosphate → 1-tetradec-7-enoyl-sn-glycerol 3-phosphate + H+ + Tetradecenoate (n-C14:1) in the periplasm. Phospholipase A2 (phosphatidate, n-C14:1) (periplasm) (EC 3.1.1.4), no gene assigned. MetaNetX MNXR102991.
- 1-tetradec-7-enoyl-sn-glycerol 3-phosphate + H2O → Glycerol 3-phosphate + H+ + Tetradecenoate (n-C14:1) in the periplasm. Lysophospholipase L1 (2-acylglycerophosphotidate, n-C14:1) (periplasm) (EC 3.1.1.5), no gene assigned. MetaNetX MNXR101143.
- H2O + 1,2-dihexadec-9-enoyl-sn-glycerol 3-phosphate → 1-hexadec-9-enoyl-sn-glycerol 3-phosphate + H+ + Hexadecenoate (n-C16:1) in the periplasm. Phospholipase A2 (phosphatidate, n-C16:1) (periplasm), no gene assigned. MetaNetX MNXR102993.
- 1-hexadec-9-enoyl-sn-glycerol 3-phosphate + H2O → Glycerol 3-phosphate + H+ + Hexadecenoate (n-C16:1) in the periplasm. Lysophospholipase L1 (2-acylglycerophosphotidate, n-C16:1) (periplasm), no gene assigned. MetaNetX MNXR101145.
- H2O + Phosphatidylethanolamine (ditetradec-7-enoyl, n-C14:1) → 1-Acyl-sn-glycero-3-phosphoethanolamine (n-C14:1) + H+ + Tetradecenoate (n-C14:1) in the periplasm. Phospholipase A2 (phosphatidylethanolamine, n-C14:1) (periplasm), no gene assigned. MetaNetX MNXR102998.
- 1-Acyl-sn-glycero-3-phosphoethanolamine (n-C14:1) + H2O → Sn-Glycero-3-phosphoethanolamine + H+ + Tetradecenoate (n-C14:1) in the periplasm. Lysophospholipase L1 (2-acylglycerophosphoethanolamine, n-C14:1) (periplasm), no gene assigned. MetaNetX MNXR101150.